Pathway: alpha-Linolenic acid metabolism - Streptomyces sp. Go40/10
KEGG pathway stgo00592
Organism: Streptomyces sp. Go40/10 (Prokaryotes > Bacteria > Actinomycetota > Streptomyces)
Derived from the reference map by orthology, which does not show that the pathway is active here.
Only part of this genome's gene assignments is listed here.
Class: Metabolism > Lipid metabolism

## Reactions
OPC8-CoA => trans-2-Enoyl-OPC8-CoA. OPC8-CoA + FAD <=> trans-2-Enoyl-OPC8-CoA + FADH2 (R07888, EC 1.3.3.6). Catalysed by acyl-CoA oxidase: KBP30_00300, KBP30_41305.
3-Oxo-OPC8-CoA => OPC6-CoA. OPC6-CoA + Acetyl-CoA <=> CoA + 3-Oxo-OPC8-CoA (R07891, EC 2.3.1.16). Catalysed by acetyl-CoA acyltransferase: KBP30_11020.
OPC6-CoA => trans-2-Enoyl-OPC6-CoA. OPC6-CoA + FAD <=> trans-2-Enoyl-OPC6-CoA + FADH2 (R07892, EC 1.3.3.6). Catalysed by acyl-CoA oxidase: KBP30_00300, KBP30_41305.
3-Oxo-OPC6-CoA => OPC4-CoA. OPC4-CoA + Acetyl-CoA <=> CoA + 3-Oxo-OPC6-CoA (R07895, EC 2.3.1.16). Catalysed by acetyl-CoA acyltransferase: KBP30_11020.
OPC4-CoA => trans-2-Enoyl-OPC4-CoA. OPC4-CoA + FAD <=> trans-2-Enoyl-OPC4-CoA + FADH2 (R07896, EC 1.3.3.6). Catalysed by acyl-CoA oxidase: KBP30_00300, KBP30_41305.
3-Oxo-OPC4-CoA => (+)-7-Isojasmonic acid CoA. (+)-7-Isojasmonic acid CoA + Acetyl-CoA <=> CoA + 3-Oxo-OPC4-CoA (R07899, EC 2.3.1.16). Catalysed by acetyl-CoA acyltransferase: KBP30_11020.
